One subsystem of AGORA2 Escherichia coli MP021017 1, a genome-scale metabolic model of Escherichia coli MP021017 1, version 2.01: 3 reactions and 4 genes.

- p-Hydroxyphenylethanolamine <-> (4-hydroxyphenyl)acetaldehyde + Ammonium in the cytosol. Octopamine hydro-lyase (deaminating), encoded by ECMP0210171_RS13745 or WP_001338959.1.
- FAD + H2O + trimethylamine -> FADH2 + H+ + Trimethylamine N-oxide in the cytosol. NADH:trimethylamine-N-oxide oxidoreductase, irreversible, encoded by ECMP0210171_RS11660 or ECMP0210171_RS06215.
- 2 H+ + NADH + Trimethylamine N-oxide -> H2O + NAD+ + trimethylamine in the cytosol. NADH:trimethylamine-N-oxide oxidorductase, irreversible, encoded by ECMP0210171_RS06215 or ECMP0210171_RS11660.

Subsystem: Primary amine metabolism